Path2Models BMID000000142286: Terpenoid backbone biosynthesis
Organism: Chlamydia trachomatis serovar E (strain E/150)
15 reactions and 18 genes.
The model assigns no subsystems; reactions are grouped by the KEGG pathway of their KEGG reaction, so a group may be only a fragment of its pathway. Arrows are two-way because the pipeline did not curate directions.

1. 1-Deoxy-D-xylulose-5-phosphate pyruvate-lyase (carboxylating), EC 2.2.1.7
   H(+) + pyruvate + D-glyceraldehyde 3-phosphate <=> CO(2) + 1-deoxy-D-xylulose 5-phosphate(2-)  (intracellular)
   Genes: E150_01735 or MetaCyc_GJU4_350_MONOMER

2. 1-Deoxy-D-xylulose-5-phosphate isomeroreductase, EC 1.1.1.267
   H(+) + NADPH + 1-deoxy-D-xylulose 5-phosphate(2-) <=> 2-C-methyl-D-erythritol 4-phosphate(2-) + NADP(+)  (intracellular)
   Genes: E150_00385 or MetaCyc_GJU4_75_MONOMER

3. CTP: 2-C-Methyl-D-erythritol 4-phosphate cytidylyltransferase, EC 2.7.7.60
   H(+) + diphosphate(3-) + 4-CDP-2-C-methyl-D-erythritol(2-) <=> H(+) + 2-C-methyl-D-erythritol 4-phosphate(2-) + CTP(3-)  (intracellular)
   Genes: E150_02440 or MetaCyc_GJU4_490_MONOMER

4. dimethyallyl diphosphate:NADP+ oxidoreductase, EC 1.17.1.2
   Dimethylallyl diphosphate + H2O + NADP(+) <=> H(+) + NADPH + 1-hydroxy-2-methyl-2-(E)-butenyl 4-diphosphate  (intracellular)
   Genes: E150_04610 or MetaCyc_GJU4_916_MONOMER

5. (E)-4-hydroxy-3-methylbut-2-en-1-yl-diphosphate:oxidized ferredoxin oxidoreductase (hydrating), EC 1.17.7.1
   H(+) + 2-C-methyl-D-erythritol 2,4-cyclic diphosphate(2-) + 2 reduced ferredoxin <=> 2 oxidized ferredoxin + H2O + 1-hydroxy-2-methyl-2-(E)-butenyl 4-diphosphate  (intracellular)
   Genes: E150_00305 or MetaCyc_GJU4_60_MONOMER

6. R08210, EC 1.17.1.2
   Dimethylallyl diphosphate + H2O + NAD(+) <=> H(+) + NADH(2-) + 1-hydroxy-2-methyl-2-(E)-butenyl 4-diphosphate  (intracellular)
   Genes: E150_04610

7. isopentenyl-diphosphate:NAD(P)+ oxidoreductase, EC 1.17.1.2
   H2O + NADP(+) + Isopentenyl diphosphate <=> H(+) + NADPH + 1-hydroxy-2-methyl-2-(E)-butenyl 4-diphosphate  (intracellular)
   Genes: E150_04610 or MetaCyc_GJU4_916_MONOMER

8. isopentenyl-diphosphate:NAD+ oxidoreductase, EC 1.17.1.2
   H2O + NAD(+) + Isopentenyl diphosphate <=> H(+) + NADH(2-) + 1-hydroxy-2-methyl-2-(E)-butenyl 4-diphosphate  (intracellular)
   Genes: E150_04610

9. ATP:4-(Cytidine 5'-diphospho)-2-C-methyl-D-erythritol 2-phosphotransferase, EC 2.7.1.148
   H(+) + 4-CDP-2-C-methyl-D-erythritol 2-phosphate + ADP <=> 4-CDP-2-C-methyl-D-erythritol(2-) + ATP  (intracellular)
   Genes: E150_04300 or MetaCyc_GJU4_855_MONOMER

10. 2-Phospho-4-(cytidine 5'-diphospho)-2-C-methyl-D-erythritol CMP-lyase (cyclizing), EC 4.6.1.12
   4-CDP-2-C-methyl-D-erythritol 2-phosphate <=> 2-C-methyl-D-erythritol 2,4-cyclic diphosphate(2-) + CMP  (intracellular)
   Genes: E150_02280 or MetaCyc_GJU4_460_MONOMER

11. Isopentenyl-diphosphate delta3-delta2-isomerase, EC 5.3.3.2
   Dimethylallyl diphosphate <=> Isopentenyl diphosphate  (intracellular)

12. GPPSYN-RXN, EC 2.5.1.1, 2.5.1.10, 2.5.1.29
   Dimethylallyl diphosphate + Isopentenyl diphosphate <=> Geranyl diphosphate + diphosphate(3-)  (intracellular)
   Genes: E150_03330 or MetaCyc_GJU4_661_MONOMER

13. Geranyl-diphosphate:isopentenyl-diphosphate geranyltrans-transferase, EC 2.5.1.1, 2.5.1.10, 2.5.1.29
   Geranyl diphosphate + Isopentenyl diphosphate <=> diphosphate(3-) + Farnesyl diphosphate  (intracellular)
   Genes: E150_03330

14. (2E,6E)-farnesyl-diphosphate:isopentenyl-diphosphate cistransferase (adding 8 isopentenyl units), EC 2.5.1.31
   Farnesyl diphosphate + 8 Isopentenyl diphosphate <=> 8 diphosphate(3-) + Undecaprenyl diphosphate  (intracellular)
   Genes: E150_02375 or MetaCyc_GJU4_477_MONOMER

15. trans,trans-Farnesyl-diphosphate:isopentenyl-diphosphate farnesyltranstransferase, EC 2.5.1.29
   Farnesyl diphosphate + Isopentenyl diphosphate <=> diphosphate(3-) + Geranylgeranyl diphosphate  (intracellular)
   Genes: E150_03330